A KEGG organism pathway
Organism: Vulgatibacter incomptus (Prokaryotes > Bacteria > Myxococcota > Vulgatibacter)
Projected from a reference pathway through KEGG orthologs, so not all of it need apply to this organism.

## Reactions
- Nitrite => Ammonia. Ammonia + 2 H2O + 6 Ferricytochrome c <=> Nitrite + 6 Ferrocytochrome c + 6 H+ (R05712, EC 1.7.2.2). Catalysed by nitrite reductase (cytochrome c-552): AKJ08_2462; cytochrome c nitrite reductase small subunit: AKJ08_2461.

This pathway is Nitrogen cycle - Vulgatibacter incomptus.
KEGG pathway vin01310
Class: Pathway map

This map is essentially the same as map00910 Nitrogen metabolism, but an emphasis here is how chemical compounds are transformed as a biogeochemical cycle and how different microorganisms are involved in specific transformation processes represented by KEGG module M numbers. They include: nitrogen fixation of converting atmospheric nitrogen to ammonia by diazotrophs, such as Rhizobium and Klebsiella, nitrification or oxidation of ammonia to nitrite and nitrate by denitrifying bacteria, such as Nitrosospira, denitrification or reduction of nitrate ultimately to molecular nitrogen by denitrifying bacteria, such as Pseudomonas, dissimilatory nitrate reduction from nitrate to ammonia by many bacteria including Enterobacteria, and annamox or anaerobic ammonium oxidation for conversion of nitrite and ammonium ion directly to molecular nitrogen by certain Planctomycetota. In the nitrogen cycle, eukaryotes are involved only in the energy-consuming assimilatory nitrate reduction. More details of organism groups responsible for each transformation step can be viewed from Taxonomy mapping.
